One subsystem of blankName (saracardoso/Metabolic_Models), a genome-scale metabolic model of Homo sapiens: 4034 reactions and 586 genes (part 1 of 21).

1. MAR07294
   glucosyl-(alpha-D-mannosyl)6-beta-D-mannosyl-diacetylchitobiosyl-L-asparagine (protein) [endoplasmic reticulum] => glucosyl-(alpha-D-mannosyl)6-beta-D-mannosyl-diacetylchitobiosyl-L-asparagine (protein) [Golgi apparatus]

2. MAR07295
   (alpha-D-Glucosyl)3-(alpha-D-mannosyl)8-beta-D-mannosyl-diacetylchitobiosyl-L-asparagine (protein) [endoplasmic reticulum] => (alpha-D-Glucosyl)3-(alpha-D-mannosyl)8-beta-D-mannosyl-diacetylchitobiosyl-L-asparagine (protein) [Golgi apparatus] Closed in the default model.

3. MAR07296
   (alpha-D-Glucosyl)2-(alpha-D-mannosyl)8-beta-D-mannosyl-diacetylchitobiosyl-L-asparagine (protein) [endoplasmic reticulum] => (alpha-D-Glucosyl)2-(alpha-D-mannosyl)8-beta-D-mannosyl-diacetylchitobiosyl-L-asparagine (protein) [Golgi apparatus] Closed in the default model.

4. MAR07297
   (alpha-D-Glucosyl)-(alpha-D-mannosyl)8-beta-D-mannosyl-diacetylchitobiosyl-L-asparagine (protein) [endoplasmic reticulum] => (alpha-D-Glucosyl)-(alpha-D-mannosyl)8-beta-D-mannosyl-diacetylchitobiosyl-L-asparagine (protein) [Golgi apparatus] Closed in the default model.

5. MAR07298
   glucosyl-(alpha-D-mannosyl)7-beta-D-mannosyl-diacetylchitobiosyl-L-asparagine, isoform B (protein) [endoplasmic reticulum] => glucosyl-(alpha-D-mannosyl)7-beta-D-mannosyl-diacetylchitobiosyl-L-asparagine, isoform B (protein) [Golgi apparatus] Closed in the default model.

6. MAR07299
   glucosyl-(alpha-D-mannosyl)7-beta-D-mannosyl-diacetylchitobiosyl-L-asparagine, isoform C (protein) [endoplasmic reticulum] => glucosyl-(alpha-D-mannosyl)7-beta-D-mannosyl-diacetylchitobiosyl-L-asparagine, isoform C (protein) [Golgi apparatus] Closed in the default model.

7. MAR07300
   (alpha-D-mannosyl)7-beta-D-mannosyl-diacetylchitobiosyl-L-asparagine, isoform B (protein) [endoplasmic reticulum] => (alpha-D-mannosyl)7-beta-D-mannosyl-diacetylchitobiosyl-L-asparagine, isoform B (protein) [Golgi apparatus] Closed in the default model.

8. MAR02514
   (4Z,7Z,10Z,13Z,16Z,19Z)-docosahexaenoyl-CoA [cytosol] <=> (4Z,7Z,10Z,13Z,16Z,19Z)-docosahexaenoyl-CoA [peroxisome]

9. MAR02412
   (4Z,7Z,10Z,13Z,16Z)-docosapentaenoyl-CoA [cytosol] <=> (4Z,7Z,10Z,13Z,16Z)-docosapentaenoyl-CoA [peroxisome]

10. MAR03106
   acetyl-CoA [cytosol] <=> acetyl-CoA [peroxisome]

11. MAR03481
   phytanoyl-CoA [cytosol] <=> phytanoyl-CoA [peroxisome]
   Genes: SCP2

12. MAR03517
   4(R),8-dimethyl-nonanoyl-CoA [cytosol] <=> 4(R),8-dimethyl-nonanoyl-CoA [peroxisome]

13. MAR01619, EC 6.2.1.7
   3alpha,7alpha,12alpha-trihydroxy-5beta-cholestanate [cytosol] => 3alpha,7alpha,12alpha-trihydroxy-5beta-cholestanate [endoplasmic reticulum]
   Genes: SLC27A5 or SLC27A2
   Evidence: PMID 12543708 Closed in the default model.

14. MAR01620, EC 6.2.1.7
   3alpha,7alpha,12alpha-trihydroxy-5beta-cholestanate [cytosol] => 3alpha,7alpha,12alpha-trihydroxy-5beta-cholestanate [mitochondria]
   Genes: SLC27A5 or SLC27A2
   Evidence: PMID 12543708 Closed in the default model.

15. Lipid, Flip-Flop Intracellular Transport, EC 2.3.1.21
   3alpha,7alpha,12alpha-trihydroxy-5beta-cholestanate [mitochondria] <=> 3alpha,7alpha,12alpha-trihydroxy-5beta-cholestanate [peroxisome]
   Evidence: PMID 12840657

16. MAR01622
   3alpha,7alpha,12alpha-trihydroxy-5beta-cholestanate [cytosol] + ATP [cytosol] + H2O [cytosol] => 3alpha,7alpha,12alpha-trihydroxy-5beta-cholestanate [peroxisome] + ADP [cytosol] + H+ [cytosol] + Pi [cytosol]
   Genes: ABCD3
   Evidence: PMID 17173541

17. MAR01623
   3alpha,7alpha,12alpha-trihydroxy-5beta-cholestanate [cytosol] => 3alpha,7alpha,12alpha-trihydroxy-5beta-cholestanate [peroxisome] Closed in the default model.

18. MAR01629, EC 1.14.13.95
   25(R)THCA-CoA [cytosol] <=> 25(R)THCA-CoA [peroxisome]
   Genes: CYP8B1
   Evidence: PMID 12543708

19. MAR01630, EC 1.14.13.95
   25(R)THCA-CoA [cytosol] <=> 25(R)THCA-CoA [mitochondria]
   Genes: CYP8B1
   Evidence: PMID 12543708

20. MAR01631, EC 1.14.13.95
   25(R)THCA-CoA [cytosol] => 25(R)THCA-CoA [endoplasmic reticulum]
   Genes: CYP8B1
   Evidence: PMID 12543708 Closed in the default model.

21. Postulated Transport Reaction
   25(R)THCA-CoA [endoplasmic reticulum] + ATP [endoplasmic reticulum] + H2O [endoplasmic reticulum] => 25(R)THCA-CoA [peroxisome] + ADP [endoplasmic reticulum] + H+ [endoplasmic reticulum] + Pi [endoplasmic reticulum]
   Evidence: PMID 12543708, 17034878 Closed in the default model.

22. MAR01665, EC 6.2.1.7
   cholate [peroxisome] => cholate [cytosol]
   Genes: SLC27A5 or SLC27A2
   Evidence: PMID 12543708 Closed in the default model.

23. MAR01850
   cholate [cytosol] => cholate [endoplasmic reticulum]
   Evidence: PMID 15975683 Closed in the default model.

24. MAR08658
   ATP [cytosol] + cholate [cytosol] + H2O [cytosol] => ADP [cytosol] + cholate [extracellular] + H+ [cytosol] + Pi [cytosol]
   Genes: ABCB11 or ABCC3 Closed in the default model.

25. MAR08659
   cholate [extracellular] + HCO3- [cytosol] => cholate [cytosol] + HCO3- [extracellular]
   Genes: SLCO1A2 or SLCO1B3 or SLCO1B1 Closed in the default model.

26. MAR06060
   GSH [cytosol] + HCO3- [cytosol] + lithocholate [extracellular] <=> GSH [extracellular] + HCO3- [extracellular] + lithocholate [cytosol]
   Genes: SLCO1A2 and SLCO1B3
   Evidence: PMID 11076394, 11076396, 14579113

27. MAR06061
   GSH [cytosol] + HCO3- [cytosol] + taurolithocholate [extracellular] <=> GSH [extracellular] + HCO3- [extracellular] + taurolithocholate [cytosol]
   Genes: SLCO1A2 and SLCO1B3
   Evidence: PMID 11076394, 11076396, 14579113

28. MAR06063
   GSH [cytosol] + HCO3- [cytosol] + ursodeoxycholate [extracellular] <=> GSH [extracellular] + HCO3- [extracellular] + ursodeoxycholate [cytosol]
   Genes: SLCO1A2 and SLCO1B3
   Evidence: PMID 11076394, 11076396, 14579113

29. MAR06064
   GSH [cytosol] + HCO3- [cytosol] + tauroursodeoxycholate [extracellular] <=> GSH [extracellular] + HCO3- [extracellular] + tauroursodeoxycholate [cytosol]
   Genes: SLCO1A2 and SLCO1B3
   Evidence: PMID 11076394, 11076396, 14579113

30. MAR06065
   glycoursodeoxycholate [extracellular] + GSH [cytosol] + HCO3- [cytosol] <=> glycoursodeoxycholate [cytosol] + GSH [extracellular] + HCO3- [extracellular]
   Genes: SLCO1A2 and SLCO1B3
   Evidence: PMID 11076394, 11076396, 14579113

31. MAR06095
   bilirubin [extracellular] + GSH [cytosol] + HCO3- [cytosol] <=> bilirubin [cytosol] + GSH [extracellular] + HCO3- [extracellular]
   Genes: SLCO1A2 and SLCO1B3
   Evidence: PMID 11076394, 11076396, 14579113

32. MAR04765
   bilirubin [cytosol] => bilirubin [endoplasmic reticulum]
   Evidence: PMID 12883891, 12856180, 11023036, 1554704, 18021224, 4553030, 793184, 8725559, 8781017, 12739169 Closed in the default model.

33. MAR05004
   bilirubin [cytosol] + Na+ [cytosol] => bilirubin [endoplasmic reticulum] + Na+ [endoplasmic reticulum]
   Genes: CP
   Evidence: PMID 11023036, 1554704, 18021224, 4553030, 8725559 Closed in the default model.

34. MAR06097
   GSH [cytosol] + HCO3- [cytosol] + thyroxine [extracellular] <=> GSH [extracellular] + HCO3- [extracellular] + thyroxine [cytosol]
   Genes: SLCO1A2 and SLCO1B3
   Evidence: PMID 11076394, 11076396, 14579113

35. MAR06099
   GSH [cytosol] + HCO3- [cytosol] + triiodothyronine [extracellular] <=> GSH [extracellular] + HCO3- [extracellular] + triiodothyronine [cytosol]
   Genes: SLCO1A2 and SLCO1B3
   Evidence: PMID 11076394, 11076396, 14579113

36. MAR06102
   GSH [cytosol] + HCO3- [cytosol] + prostaglandin E2 [extracellular] <=> GSH [extracellular] + HCO3- [extracellular] + prostaglandin E2 [cytosol]
   Genes: SLCO1A2 and SLCO1B3
   Evidence: PMID 11076394, 11076396, 14579113

37. MAR06105
   GSH [cytosol] + HCO3- [cytosol] + thromboxane B2 [extracellular] <=> GSH [extracellular] + HCO3- [extracellular] + thromboxane B2 [cytosol]
   Genes: SLCO1B1
   Evidence: PMID 11076394, 11076396, 14579113

38. MAR06106
   GSH [cytosol] + HCO3- [cytosol] + leukotriene E4 [extracellular] <=> GSH [extracellular] + HCO3- [extracellular] + leukotriene E4 [cytosol]
   Genes: SLCO1B1
   Evidence: PMID 11076394, 11076396, 14579113

39. MAR06218
   arachidonate [extracellular] + GSH [cytosol] + HCO3- [cytosol] <=> arachidonate [cytosol] + GSH [extracellular] + HCO3- [extracellular]
   Genes: SLCO2A1
   Evidence: PMID 11076394, 11076396, 14579113

40. MAR00411
   arachidonate [cytosol] + ATP [cytosol] + H2O [cytosol] => ADP [cytosol] + arachidonate [extracellular] + H+ [cytosol] + Pi [cytosol]
   Genes: ABCA1
   Evidence: PMID 16858612 Closed in the default model.

41. MAR00016
   0.0001 (10Z)-heptadecenoic acid + 0.0023 (11Z,14Z)-eicosadienoic acid + 0.0003 (11Z,14Z,17Z)-eicosatrienoic acid + 0.0002 (13Z)-eicosenoic acid + 0.003 (13Z)-octadecenoic acid + 0.0001 (13Z,16Z)-docosadienoic acid + 0.0001 (4Z,7Z,10Z,13Z,16Z)-DPA + 0.0001 (6Z,9Z)-octadecadienoic acid + 0.0001 (6Z,9Z,12Z,15Z,18Z)-TPA + 0.0001 (6Z,9Z,12Z,15Z,18Z,21Z)-THA + 0.0001 (7Z)-octadecenoic acid + 0.0004 (7Z)-tetradecenoic acid + 0.0023 (9E)-tetradecenoic acid + 0.0001 (9Z,12Z,15Z,18Z)-TTA + 0.0001 (9Z,12Z,15Z,18Z,21Z)-TPA + 0.0001 10,13,16,19-docosatetraenoic acid + 0.0001 10,13,16-docosatriynoic acid + 0.0001 12,15,18,21-tetracosatetraenoic acid + 0.0001 13,16,19-docosatrienoic acid + 0.0045 7-palmitoleic acid + 0.0002 8,11-eicosadienoic acid + 0.001 9-eicosenoic acid + 0.0037 9-heptadecylenic acid + 0.0008 adrenic acid + 0.0051 arachidonate + 0.0002 behenic acid + 0.0001 cerotic acid + 0.0001 cis-cetoleic acid + 0.0002 cis-erucic acid + 0.0046 cis-gondoic acid + 0.0204 cis-vaccenic acid + 0.0012 DHA + 0.0021 dihomo-gamma-linolenate + 0.0009 DPA + 0.0009 eicosanoate + 0.0001 elaidate + 0.0009 EPA + 0.0005 gamma-linolenate + 0.0001 henicosanoic acid + 0.0061 lauric acid + 0.0001 lignocerate + 0.1573 linoleate + 0.0073 linolenate + 0.0001 margaric acid + 0.0001 mead acid + 0.035 myristic acid + 0.0001 nervonic acid + 0.0001 nonadecylic acid + 0.383 oleate + 0.0004 omega-3-arachidonic acid + 0.2478 palmitate + 0.0395 palmitolate + 0.0039 pentadecylic acid + 0.0001 physeteric acid + 0.0613 stearate + 0.0001 stearidonic acid + 0.0001 tricosanoic acid + 0.0001 tridecylic acid + 0.0001 ximenic acid => NEFA blood pool out  (extracellular) Closed in the default model.

42. MAR00408
   arachidonate [extracellular] => arachidonate [cytosol]
   Genes: SLC27A6 or FABP3 or SLC27A1 or CD36 or SLC27A3 or FABP2 or FABP1 or FABP7 or FABP5 or SLC27A4 or FABP6 or FABP4 or FABP12 or FABP9
   Evidence: PMID 12883891, 12856180, 11023036, 1554704, 18021224, 4553030, 793184, 8725559, 8781017, 12739169 Closed in the default model.

43. MAR00984
   arachidonate [cytosol] <=> arachidonate [nucleus]

44. Intracellular Transport
   arachidonate [cytosol] => arachidonate [endoplasmic reticulum] Closed in the default model.

45. ATP-Binding Cassette (ABC) Tcdb:3.A.1.203.3
   arachidonate [cytosol] + ATP [cytosol] + H2O [cytosol] => ADP [cytosol] + arachidonate [peroxisome] + H+ [cytosol] + Pi [cytosol]
   Genes: ABCD1
   Evidence: PMID 18619829

46. Utilized Transport
   arachidonate [cytosol] + L-carnitine [endoplasmic reticulum] => arachidonate [endoplasmic reticulum] + L-carnitine [cytosol]
   Evidence: PMID 17466261 Closed in the default model.

47. MAR08676
   L-carnitine [cytosol] => L-carnitine [extracellular]
   Genes: SLC22A4 or SLC22A5 Closed in the default model.

48. MAR08677
   L-carnitine [extracellular] + Na+ [extracellular] => L-carnitine [cytosol] + Na+ [cytosol]
   Genes: SLC22A16 or SLC22A15 or SLC22A5 Closed in the default model.

49. MAR00158
   butyryl-CoA [mitochondria] + L-carnitine [cytosol] => butyryl-CoA [cytosol] + L-carnitine [mitochondria]
   Genes: ELOVL5 or AGPAT4 or PNPLA3 or TAFAZZIN or LPCAT3 or LPGAT1 or MBOAT7 or ESCO1 or MBOAT2 or EGFR or OXSM or AGPAT3 or SLC33A1 or ELOVL6 or ESCO2 or LPCAT4 or HYAL3 or ELOVL2
   Evidence: PMID 14598172, 6361812, 8132483 Closed in the default model.

50. MAR00157
   butyryl-CoA [cytosol] => butyryl-CoA [mitochondria] Closed in the default model.

51. Transport of Hexadecenoate (N-C16:1) via Carnitine Antiport, Mitochondrial, EC 2.7.1.91
   L-carnitine [mitochondria] + palmitolate [cytosol] => L-carnitine [cytosol] + palmitolate [mitochondria]
   Evidence: PMID 22041191 Closed in the default model.

52. MAR02590
   L-carnitine [cytosol] => L-carnitine [mitochondria]
   Genes: SLC25A20 or SLC22A5
   Evidence: PMID 10460205, 1296165, 16288981, 17466261, 2199597, 6219439, 6361812, 8353366 Closed in the default model.

53. MAR03026
   L-carnitine [cytosol] <=> L-carnitine [peroxisome]
   Genes: SLC22A5
   Evidence: PMID 10460205, 1296165, 16288981, 17466261, 2199597, 6219439, 6361812, 8353366

54. Facilitated Diffusion
   L-carnitine [cytosol] + L-palmitoylcarnitine [peroxisome] <=> L-carnitine [peroxisome] + L-palmitoylcarnitine [cytosol]
   Evidence: PMID 14598172, 1735445, 18406340, 1988962, 2351134, 2355017, 6361812, 7892212, 8132483

55. Esterification of Butyrylcoa to Butyrylcarnitine for Transport
   butyryl-CoA + L-carnitine <=> CoA + O-butanoylcarnitine  (peroxisome)
   Genes: CROT
   Evidence: PMID 11356164, 15492013

56. Transport of Bytyrylcarnitine from Peroxisomes
   O-butanoylcarnitine [peroxisome] <=> O-butanoylcarnitine [cytosol]
   Genes: SLC25A20
   Evidence: PMID 11257506

57. Transport of Bytyrylcarnitine into Mitochondrial Matrix
   O-butanoylcarnitine [cytosol] => O-butanoylcarnitine [mitochondria]
   Genes: SLC25A20
   Evidence: PMID 11257506 Closed in the default model.

58. Transport of Butyryl Carnitine
   O-butanoylcarnitine [extracellular] <=> O-butanoylcarnitine [cytosol]

59. Esterification of Of Hexanoylcoa for Transport into Cytosol
   hexanoyl-CoA + L-carnitine <=> CoA + Hexanoyl Carnitine  (peroxisome)
   Genes: CROT
   Evidence: PMID 15492013

60. Transport of Hexanoylcarnitine into Cytosol
   Hexanoyl Carnitine [peroxisome] <=> Hexanoyl Carnitine [cytosol]
   Genes: SLC25A20
   Evidence: PMID 11257506

61. Transport of Hexanoyl Carnitine
   Hexanoyl Carnitine [extracellular] <=> Hexanoyl Carnitine [cytosol]

62. Transport of L-Palmitoylcarnitine
   L-palmitoylcarnitine [cytosol] + Na+ [cytosol] => Na+ [extracellular] + L-palmitoylcarnitine [extracellular]
   Genes: SLC22A5 Closed in the default model.

63. Transport of L-Palmitoylcarnitine
   L-palmitoylcarnitine [extracellular] <=> L-palmitoylcarnitine [cytosol]

64. MAR02777
   L-carnitine [cytosol] => L-carnitine [endoplasmic reticulum]
   Genes: SLC22A5
   Evidence: PMID 10460205, 1296165, 16288981, 17466261, 2199597, 6219439, 6361812, 8353366 Closed in the default model.

65. Utilized Transport
   L-carnitine [endoplasmic reticulum] + palmitate [cytosol] <=> L-carnitine [cytosol] + palmitate [endoplasmic reticulum]
   Evidence: PMID 17466261

66. L-Carnitine Outward Transport (H+ Antiport)
   H+ [extracellular] + L-carnitine [cytosol] => H+ [cytosol] + L-carnitine [extracellular]
   Genes: SLC22A4
   Evidence: PMID 12883891 Closed in the default model.

67. Carnitine Transport by Atb0
   chloride [extracellular] + L-carnitine [extracellular] + 2 Na+ [extracellular] => chloride [cytosol] + L-carnitine [cytosol] + 2 Na+ [cytosol]
   Genes: SLC6A14 Closed in the default model.

68. MAR05990
   chloride [cytosol] + K+ [cytosol] => chloride [extracellular] + K+ [extracellular]
   Genes: SLC12A7 or SLC12A4 or SLC12A5 or SLC12A6
   Evidence: PMID 12739168, 8663127 Closed in the default model.

69. MAR04956
   2 chloride [extracellular] + K+ [extracellular] + Na+ [extracellular] => 2 chloride [cytosol] + K+ [cytosol] + Na+ [cytosol]
   Genes: SLC12A2 or SLC12A1
   Evidence: PMID 12739168, 8640224 Closed in the default model.

70. Bicarbonate Transport (HCl/ (Hcl/NaHCO3 Exchange)
   chloride [cytosol] + H+ [cytosol] + HCO3- [extracellular] + Na+ [extracellular] <=> chloride [extracellular] + H+ [extracellular] + HCO3- [cytosol] + Na+ [cytosol]
   Genes: SLC4A8 or SLC4A10
   Evidence: PMID 14722772

71. MAR05454
   chloride [extracellular] + 2 Na+ [extracellular] + taurine [extracellular] => chloride [cytosol] + 2 Na+ [cytosol] + taurine [cytosol]
   Genes: SLC6A6
   Evidence: PMID 12719981 Closed in the default model.

72. Betaine Transport by Bgt
   betaine [extracellular] + chloride [extracellular] + Na+ [extracellular] <=> betaine [cytosol] + chloride [cytosol] + Na+ [cytosol]
   Genes: SLC6A12

73. MAR08890
   betaine [cytosol] => betaine [mitochondria] Closed in the default model.

74. 2-Methylbutyrylglycine Transport, Extracellular
   chloride [cytosol] + 3 Na+ [cytosol] + 2-methylbutyrylglycine [cytosol] => chloride [extracellular] + 3 Na+ [extracellular] + 2-methylbutyrylglycine [extracellular]
   Genes: SLC6A5
   Evidence: PMID 16899062, 2345678, 15817498, 12719981 Closed in the default model.

75. MAR05455
   chloride [extracellular] + glycine [extracellular] + 2 Na+ [extracellular] => chloride [cytosol] + glycine [cytosol] + 2 Na+ [cytosol]
   Genes: SLC6A9 or SLC6A14
   Evidence: PMID 12719981 Closed in the default model.

76. 3-Methyl-Crotonyl-Glycine Transport, Extracellular
   chloride [cytosol] + 3 Na+ [cytosol] + 3-methylcrotonoylglycine [cytosol] => chloride [extracellular] + 3 Na+ [extracellular] + 3-methylcrotonoylglycine [extracellular]
   Genes: SLC6A5
   Evidence: PMID 20649585, 12719981 Closed in the default model.

77. MAR05457
   chloride [extracellular] + glycine [extracellular] + 3 Na+ [extracellular] => chloride [cytosol] + glycine [cytosol] + 3 Na+ [cytosol]
   Genes: SLC6A5 Closed in the default model.

78. Isovalerylglycine Transport, Extracellular
   chloride [cytosol] + 3 Na+ [cytosol] + isovalerylglycine [cytosol] <=> chloride [extracellular] + 3 Na+ [extracellular] + isovalerylglycine [extracellular]
   Genes: SLC6A5
   Evidence: PMID 20649585, 12719981

79. MAR06058
   chloride [extracellular] => chloride [cytosol]
   Genes: SLC26A7 or SLC26A9
   Evidence: PMID 12811560 Closed in the default model.

80. CLCFTRtm
   chloride [cytosol] => chloride [mitochondria] Closed in the default model.

81. Chloride Hydroxide Mitochondrial Transport
   hydroxide [cytosol] + chloride [mitochondria] => chloride [cytosol] + hydroxide [mitochondria] Closed in the default model.

82. MAR08747
   2 hydroxide [mitochondria] + thiamin-PP [cytosol] => 2 hydroxide [cytosol] + thiamin-PP [mitochondria] Closed in the default model.

83. MAR06533
   2 chloride [extracellular] + hydroxide [cytosol] => 2 chloride [cytosol] + hydroxide [extracellular]
   Genes: SLC26A6

84. MAR07682
   5-formyl-THF [cytosol] + hydroxide [extracellular] => 5-formyl-THF [extracellular] + hydroxide [cytosol]
   Genes: SLC19A1
   Evidence: PMID 9602167 Closed in the default model.

85. 5-Formyltetrahydrofolate Transport via Anion Exchange
   5-formyl-THF [extracellular] + H2O [cytosol] <=> 5-formyl-THF [cytosol] + H2O [extracellular]
   Genes: SLC19A1
   Evidence: PMID 11375437, 14770311

86. MAR07684
   folate [cytosol] + hydroxide [extracellular] <=> folate [extracellular] + hydroxide [cytosol]
   Genes: SLC19A1
   Evidence: PMID 9602167

87. MAR05007
   folate [extracellular] => folate [cytosol]
   Genes: FOLR1 or FOLR3 or FOLR2
   Evidence: PMID 14739191, 14977409, 14998787, 16109384, 16171773, 16750224 Closed in the default model.

88. MAR05006
   folate [cytosol] => folate [mitochondria]
   Evidence: PMID 14739191, 14977409, 14998787, 16109384, 16171773, 16750224 Closed in the default model.

89. Folate Transport via Anion Antiport, EC 3.1.3.11
   folate [extracellular] + H2O [cytosol] <=> folate [cytosol] + H2O [extracellular]
   Genes: SLC19A1
   Evidence: PMID 11375437, 14770311

90. Folate Transport by ABCa11
   ATP [cytosol] + folate [cytosol] + H2O [cytosol] => ADP [cytosol] + folate [extracellular] + H+ [cytosol] + Pi [cytosol]
   Genes: ABCB4 or ABCC2 or ABCC1 or ABCC5 or ABCG2 or ABCC11 or ABCC4 Closed in the default model.

91. Transport of Folate
   folate [extracellular] + H+ [extracellular] => folate [cytosol] + H+ [cytosol]
   Genes: SLC46A1
   Evidence: PMID 19762432 Closed in the default model.

92. Folate Transport by Oat1
   AKG [cytosol] + folate [extracellular] + Na+ [extracellular] => AKG [extracellular] + folate [cytosol] + Na+ [cytosol]
   Genes: SLC22A6 Closed in the default model.

93. MAR04933
   AKG [extracellular] + Na+ [extracellular] => AKG [cytosol] + Na+ [cytosol]
   Genes: SLC25A19
   Evidence: PMID 11287335, 11327718

94. MAR06014
   AKG [cytosol] + pyruvate [extracellular] => AKG [extracellular] + pyruvate [cytosol]
   Genes: SLC16A8 or SLC16A6 or SLC16A7 or SLC16A3 or SLC16A1 or SLC16A4 or SLC16A5
   Evidence: PMID 12739169 Closed in the default model.

95. MAR05992
   AKG [extracellular] + 3 Na+ [extracellular] => AKG [cytosol] + 3 Na+ [cytosol]
   Genes: SLC13A3
   Evidence: PMID 12739168, 12915942 Closed in the default model.

96. MAR06022
   acetate [extracellular] + AKG [cytosol] => acetate [cytosol] + AKG [extracellular]
   Genes: SLC16A8 or SLC16A6 or SLC16A7 or SLC16A3 or SLC16A1 or SLC16A4 or SLC16A5
   Evidence: PMID 12739169 Closed in the default model.

97. MAR06001
   acetate [cytosol] + acetoacetate [extracellular] => acetate [extracellular] + acetoacetate [cytosol]
   Genes: SLC16A8 or SLC16A6 or SLC16A7 or SLC16A3 or SLC16A1 or SLC16A4 or SLC16A5
   Evidence: PMID 12739169 Closed in the default model.

98. MAR04934
   acetate [extracellular] + Na+ [extracellular] => acetate [cytosol] + Na+ [cytosol]
   Evidence: PMID 12107270, 12739169, 12829793, 17245649, 18375207, 8476015, 8557697, 9786900 Closed in the default model.

99. MAR06015
   acetate [cytosol] + pyruvate [extracellular] => acetate [extracellular] + pyruvate [cytosol]
   Genes: SLC16A8 or SLC16A6 or SLC16A7 or SLC16A3 or SLC16A1 or SLC16A4 or SLC16A5
   Evidence: PMID 12739169 Closed in the default model.

100. MAR04935
   acetate [extracellular] + H+ [extracellular] => acetate [cytosol] + H+ [cytosol]
   Genes: SLC16A8 or SLC16A6 or SLC16A7 or SLC16A3 or SLC16A1 or SLC16A4 or SLC16A5
   Evidence: PMID 12107270, 12739169, 12829793, 17173541, 17245649, 18305372, 18375207, 8476015, 8557697, 9651205, 9786900 Closed in the default model.

101. MAR06031
   acetate [cytosol] + formate [extracellular] => acetate [extracellular] + formate [cytosol]
   Genes: SLC16A8 or SLC16A6 or SLC16A7 or SLC16A3 or SLC16A1 or SLC16A4 or SLC16A5
   Evidence: PMID 12739169 Closed in the default model.

102. MAR06008
   2-hydroxybutyrate [cytosol] + acetate [extracellular] => 2-hydroxybutyrate [extracellular] + acetate [cytosol]
   Genes: SLC16A8 or SLC16A6 or SLC16A7 or SLC16A3 or SLC16A1 or SLC16A4 or SLC16A5
   Evidence: PMID 12739169 Closed in the default model.

103. MAR06054
   (R)-3-hydroxybutanoate [cytosol] + 2-hydroxybutyrate [extracellular] => (R)-3-hydroxybutanoate [extracellular] + 2-hydroxybutyrate [cytosol]
   Genes: SLC16A8 or SLC16A6 or SLC16A7 or SLC16A3 or SLC16A1 or SLC16A4 or SLC16A5
   Evidence: PMID 12739169 Closed in the default model.

104. MAR05018
   (R)-3-hydroxybutanoate [extracellular] + H+ [extracellular] => (R)-3-hydroxybutanoate [cytosol] + H+ [cytosol]
   Genes: SLC16A8 or SLC16A6 or SLC16A7 or SLC16A3 or SLC16A1 or SLC16A4 or SLC16A5
   Evidence: PMID 12739169, 18305372 Closed in the default model.

105. MAR06021
   (R)-3-hydroxybutanoate [cytosol] + pyruvate [extracellular] => (R)-3-hydroxybutanoate [extracellular] + pyruvate [cytosol]
   Genes: SLC16A8 or SLC16A6 or SLC16A7 or SLC16A3 or SLC16A1 or SLC16A4 or SLC16A5
   Evidence: PMID 12739169 Closed in the default model.

106. MAR06053
   (R)-3-hydroxybutanoate [cytosol] + retinoate [extracellular] <=> (R)-3-hydroxybutanoate [extracellular] + retinoate [cytosol]
   Genes: SLC16A8 or SLC16A6 or SLC16A7 or SLC16A3 or SLC16A1 or SLC16A4 or SLC16A5
   Evidence: PMID 12739169

107. MAR06049
   L-lactate [cytosol] + retinoate [extracellular] <=> L-lactate [extracellular] + retinoate [cytosol]
   Genes: SLC16A8 or SLC16A6 or SLC16A7 or SLC16A3 or SLC16A1 or SLC16A4 or SLC16A5
   Evidence: PMID 12739169

108. MAR05998
   H+ [extracellular] + L-lactate [extracellular] => H+ [cytosol] + L-lactate [cytosol]
   Genes: SLC16A8 or SLC16A6 or SLC16A7 or SLC16A3 or SLC16A1 or SLC16A4 or SLC16A5
   Evidence: PMID 12739169, 18305372 Closed in the default model.

109. MAR06004
   acetoacetate [extracellular] + L-lactate [cytosol] => acetoacetate [cytosol] + L-lactate [extracellular]
   Genes: SLC16A8 or SLC16A6 or SLC16A7 or SLC16A3 or SLC16A1 or SLC16A4 or SLC16A5
   Evidence: PMID 12739169 Closed in the default model.

110. MAR06000
   acetoacetate [cytosol] + pyruvate [extracellular] <=> acetoacetate [extracellular] + pyruvate [cytosol]
   Genes: SLC16A8 or SLC16A6 or SLC16A7 or SLC16A3 or SLC16A1 or SLC16A4 or SLC16A5
   Evidence: PMID 12739169

111. MAR04976
   acetoacetate [extracellular] + H+ [extracellular] => acetoacetate [cytosol] + H+ [cytosol]
   Genes: SLC16A8 or SLC16A6 or SLC16A7 or SLC16A3 or SLC16A1 or SLC16A4 or SLC16A5
   Evidence: PMID 12107270, 12739169, 12829793, 17173541, 17245649, 18305372, 18375207, 8476015, 8557697, 9786900 Closed in the default model.

112. MAR06002
   acetoacetate [cytosol] + formate [extracellular] => acetoacetate [extracellular] + formate [cytosol]
   Genes: SLC16A8 or SLC16A6 or SLC16A7 or SLC16A3 or SLC16A1 or SLC16A4 or SLC16A5
   Evidence: PMID 12739169 Closed in the default model.

113. MAR06006
   2-hydroxybutyrate [cytosol] + acetoacetate [extracellular] => 2-hydroxybutyrate [extracellular] + acetoacetate [cytosol]
   Genes: SLC16A8 or SLC16A6 or SLC16A7 or SLC16A3 or SLC16A1 or SLC16A4 or SLC16A5
   Evidence: PMID 12739169 Closed in the default model.

114. MAR08075
   2-hydroxybutyrate [extracellular] + H+ [extracellular] => 2-hydroxybutyrate [cytosol] + H+ [cytosol]
   Genes: SLC16A7 or SLC16A3 or SLC16A1

115. MAR06007
   2-hydroxybutyrate [cytosol] + pyruvate [extracellular] => 2-hydroxybutyrate [extracellular] + pyruvate [cytosol]
   Genes: SLC16A8 or SLC16A6 or SLC16A7 or SLC16A3 or SLC16A1 or SLC16A4 or SLC16A5
   Evidence: PMID 12739169 Closed in the default model.

116. MAR06020
   pyruvate [cytosol] + retinoate [extracellular] => pyruvate [extracellular] + retinoate [cytosol]
   Genes: SLC16A8 or SLC16A6 or SLC16A7 or SLC16A3 or SLC16A1 or SLC16A4 or SLC16A5
   Evidence: PMID 12739169 Closed in the default model.

117. MAR04928
   H+ [extracellular] + pyruvate [extracellular] => H+ [cytosol] + pyruvate [cytosol]
   Genes: SLC16A8 or SLC16A6 or SLC16A7 or SLC16A3 or SLC16A1 or SLC16A4 or SLC16A5
   Evidence: PMID 12739169, 18305372 Closed in the default model.

118. MAR04926
   H+ [cytosol] + pyruvate [cytosol] => H+ [mitochondria] + pyruvate [mitochondria]
   Genes: MPC1 or MPC2 or MPC1L
   Evidence: PMID 12739169, 18305372

119. MAR05426
   acetoacetate [cytosol] + pyruvate [mitochondria] => acetoacetate [mitochondria] + pyruvate [cytosol] Closed in the default model.

120. MAR04930
   H+ [cytosol] + pyruvate [cytosol] <=> H+ [peroxisome] + pyruvate [peroxisome]
   Genes: SLC16A8 or SLC16A6 or SLC16A7 or SLC16A3 or SLC16A1 or SLC16A4 or SLC16A5
   Evidence: PMID 12739169, 18305372

121. MAR06016
   formate [cytosol] + pyruvate [extracellular] => formate [extracellular] + pyruvate [cytosol]
   Genes: SLC16A8 or SLC16A6 or SLC16A7 or SLC16A3 or SLC16A1 or SLC16A4 or SLC16A5
   Evidence: PMID 12739169 Closed in the default model.

122. MAR06009
   2-hydroxybutyrate [cytosol] + formate [extracellular] => 2-hydroxybutyrate [extracellular] + formate [cytosol]
   Genes: SLC16A8 or SLC16A6 or SLC16A7 or SLC16A3 or SLC16A1 or SLC16A4 or SLC16A5
   Evidence: PMID 12739169 Closed in the default model.

123. MAR06037
   formate [cytosol] + propanoate [extracellular] => formate [extracellular] + propanoate [cytosol]
   Genes: SLC16A8 or SLC16A6 or SLC16A7 or SLC16A3 or SLC16A1 or SLC16A4 or SLC16A5
   Evidence: PMID 12739169 Closed in the default model.

124. MAR06023
   AKG [cytosol] + formate [extracellular] => AKG [extracellular] + formate [cytosol]
   Genes: SLC16A8 or SLC16A6 or SLC16A7 or SLC16A3 or SLC16A1 or SLC16A4 or SLC16A5
   Evidence: PMID 12739169 Closed in the default model.

125. MAR06029
   (R)-3-hydroxybutanoate [cytosol] + AKG [extracellular] => (R)-3-hydroxybutanoate [extracellular] + AKG [cytosol]
   Genes: SLC16A8 or SLC16A6 or SLC16A7 or SLC16A3 or SLC16A1 or SLC16A4 or SLC16A5
   Evidence: PMID 12739169 Closed in the default model.

126. MAR06024
   AKG [cytosol] + propanoate [extracellular] => AKG [extracellular] + propanoate [cytosol]
   Genes: SLC16A8 or SLC16A6 or SLC16A7 or SLC16A3 or SLC16A1 or SLC16A4 or SLC16A5
   Evidence: PMID 12739169 Closed in the default model.

127. MAR06030
   2-hydroxybutyrate [cytosol] + AKG [extracellular] => 2-hydroxybutyrate [extracellular] + AKG [cytosol]
   Genes: SLC16A8 or SLC16A6 or SLC16A7 or SLC16A3 or SLC16A1 or SLC16A4 or SLC16A5
   Evidence: PMID 12739169 Closed in the default model.

128. MAR06025
   acetoacetate [extracellular] + AKG [cytosol] => acetoacetate [cytosol] + AKG [extracellular]
   Genes: SLC16A8 or SLC16A6 or SLC16A7 or SLC16A3 or SLC16A1 or SLC16A4 or SLC16A5
   Evidence: PMID 12739169 Closed in the default model.

129. MAR06003
   acetoacetate [cytosol] + propanoate [extracellular] => acetoacetate [extracellular] + propanoate [cytosol]
   Genes: SLC16A8 or SLC16A6 or SLC16A7 or SLC16A3 or SLC16A1 or SLC16A4 or SLC16A5
   Evidence: PMID 12739169 Closed in the default model.

130. MAR06046
   acetoacetate [cytosol] + butyrate [extracellular] <=> acetoacetate [extracellular] + butyrate [cytosol]
   Genes: SLC16A8 or SLC16A6 or SLC16A7 or SLC16A3 or SLC16A1 or SLC16A4 or SLC16A5
   Evidence: PMID 12739169

131. MAR06047
   (R)-3-hydroxybutanoate [cytosol] + acetoacetate [extracellular] => (R)-3-hydroxybutanoate [extracellular] + acetoacetate [cytosol]
   Genes: SLC16A8 or SLC16A6 or SLC16A7 or SLC16A3 or SLC16A1 or SLC16A4 or SLC16A5
   Evidence: PMID 12739169 Closed in the default model.

132. MAR06005
   acetoacetate [cytosol] + retinoate [extracellular] => acetoacetate [extracellular] + retinoate [cytosol]
   Genes: SLC16A8 or SLC16A6 or SLC16A7 or SLC16A3 or SLC16A1 or SLC16A4 or SLC16A5
   Evidence: PMID 12739169 Closed in the default model.

133. MAR08721
   retinoate [cytosol] => retinoate [extracellular] Closed in the default model.

134. MAR06013
   2-hydroxybutyrate [cytosol] + retinoate [extracellular] => 2-hydroxybutyrate [extracellular] + retinoate [cytosol]
   Genes: SLC16A8 or SLC16A6 or SLC16A7 or SLC16A3 or SLC16A1 or SLC16A4 or SLC16A5
   Evidence: PMID 12739169 Closed in the default model.

135. MAR08722
   retinoate [cytosol] => retinoate [endoplasmic reticulum]

136. MAR06028
   AKG [cytosol] + retinoate [extracellular] => AKG [extracellular] + retinoate [cytosol]
   Genes: SLC16A8 or SLC16A6 or SLC16A7 or SLC16A3 or SLC16A1 or SLC16A4 or SLC16A5
   Evidence: PMID 12739169 Closed in the default model.

137. Transport of Kynurenic Acid
   AKG [cytosol] + 4-hydroxy-2-quinolinecarboxylic acid [extracellular] <=> 4-hydroxy-2-quinolinecarboxylic acid [cytosol] + AKG [extracellular]
   Genes: SLC22A8 or SLC22A6

138. Transport of 2-Oxoadipate by Alpha-Ketoglutarate Antiport, EC 3.1.1.4
   2-oxoadipate [cytosol] + AKG [extracellular] => AKG [cytosol] + 2-oxoadipate [extracellular] Closed in the default model.

139. MAR06026
   AKG [cytosol] + L-lactate [extracellular] => AKG [extracellular] + L-lactate [cytosol]
   Genes: SLC16A8 or SLC16A6 or SLC16A7 or SLC16A3 or SLC16A1 or SLC16A4 or SLC16A5
   Evidence: PMID 12739169 Closed in the default model.

140. Transport of Homovanillate by Oat3
   AKG [extracellular] + homovanillate [cytosol] <=> AKG [cytosol] + homovanillate [extracellular]
   Genes: SLC22A8
   Evidence: PMID 11967025, 12679720, 21865262

141. MAR06027
   AKG [cytosol] + butyrate [extracellular] => AKG [extracellular] + butyrate [cytosol]
   Genes: SLC16A8 or SLC16A6 or SLC16A7 or SLC16A3 or SLC16A1 or SLC16A4 or SLC16A5
   Evidence: PMID 12739169 Closed in the default model.

142. Transport of 3-Hydroxy-Glutarate, Extracellular, Antiport
   AKG [extracellular] + 3-Hydroxy-Glutarate [cytosol] <=> AKG [cytosol] + 3-Hydroxy-Glutarate [extracellular]
   Genes: SLC22A8

143. MAR09623
   AKG [cytosol] + dehydroepiandrosterone sulfate [extracellular] => AKG [extracellular] + dehydroepiandrosterone sulfate [cytosol]
   Genes: SLC22A7 or SLC22A11 Closed in the default model.

144. Transport of 2-Hydroxy-Glutarate, Extracellular, Antiport
   AKG [extracellular] + 2-Hydroxy-Glutarate [cytosol] => AKG [cytosol] + 2-Hydroxy-Glutarate [extracellular]
   Genes: SLC22A8 Closed in the default model.

145. MAR09624
   AKG [cytosol] + estrone 3-sulfate [extracellular] => AKG [extracellular] + estrone 3-sulfate [cytosol]
   Genes: SLC22A7 or SLC22A11 Closed in the default model.

146. Transport of Glutarate, Extracellular, Antiport
   AKG [extracellular] + Glutarate [cytosol] => AKG [cytosol] + Glutarate [extracellular]
   Genes: SLC22A8 Closed in the default model.

147. MAR08022
   AKG [cytosol] + L-2-aminoadipate [mitochondria] => AKG [mitochondria] + L-2-aminoadipate [cytosol]
   Genes: SLC25A21 Closed in the default model.

148. MAR04237
   2-oxoadipate [cytosol] + AKG [mitochondria] <=> 2-oxoadipate [mitochondria] + AKG [cytosol]
   Genes: SLC25A21
   Evidence: PMID 14598172

149. MAR04851
   AKG [cytosol] + succinate [mitochondria] => AKG [mitochondria] + succinate [cytosol]
   Genes: SLC25A10
   Evidence: PMID 14598172, 17173541, 18406340, 10585886, 4424886, 4441366, 5099217, 8329439 Closed in the default model.

150. MAR04852
   AKG [cytosol] + malate [mitochondria] <=> AKG [mitochondria] + malate [cytosol]
   Genes: SLC25A11
   Evidence: PMID 14598172, 17173541, 18406340, 10585886, 4424886, 4441366, 5099217, 8329439

151. MAR06286
   AKG [mitochondria] + citrate [cytosol] + H+ [cytosol] => AKG [cytosol] + citrate [mitochondria] + H+ [mitochondria]
   Genes: SLC25A1
   Evidence: PMID 14598172

152. MAR06330
   AKG [cytosol] + Pi [mitochondria] => AKG [mitochondria] + Pi [cytosol]
   Genes: SLC25A10
   Evidence: PMID 14598172, 10585886, 4424886, 4441366, 5099217, 8329439 Closed in the default model.

153. MAR06289
   AKG [mitochondria] + H+ [cytosol] + isocitrate [cytosol] => AKG [cytosol] + H+ [mitochondria] + isocitrate [mitochondria]
   Genes: SLC25A1
   Evidence: PMID 14598172

154. MAR06391
   AKG [cytosol] + GSH [mitochondria] <=> AKG [mitochondria] + GSH [cytosol]
   Genes: SLC25A11
   Evidence: PMID 15845418

155. MAR06293
   AKG [mitochondria] + cis-aconitate [cytosol] + H+ [cytosol] => AKG [cytosol] + cis-aconitate [mitochondria] + H+ [mitochondria]
   Genes: SLC25A1
   Evidence: PMID 14598172

156. MAR00713
   AKG [cytosol] + isocitrate [peroxisome] => AKG [peroxisome] + isocitrate [cytosol]
   Genes: HIF1A
   Evidence: PMID 16919238, 14598172, 18406340, 8132483, 16919238, 17173541 Closed in the default model.

157. MAR07797
   AKG [cytosol] <=> AKG [peroxisome]

158. MAR04972
   citrate [cytosol] + isocitrate [mitochondria] <=> citrate [mitochondria] + isocitrate [cytosol]
   Genes: SLC25A1
   Evidence: PMID 14598172

159. MAR04964
   citrate [mitochondria] + H+ [mitochondria] + malate [cytosol] => citrate [cytosol] + H+ [cytosol] + malate [mitochondria]
   Genes: SLC25A1
   Evidence: PMID 14598172, 18406340, 8132483, 16919238, 17173541

160. MAR04971
   citrate [mitochondria] + PEP [cytosol] <=> citrate [cytosol] + PEP [mitochondria]
   Genes: SLC25A1
   Evidence: PMID 14598172

161. MAR06276
   cis-aconitate [cytosol] + citrate [mitochondria] <=> cis-aconitate [mitochondria] + citrate [cytosol]
   Genes: SLC25A1
   Evidence: PMID 14598172

162. MAR06277
   cis-aconitate [cytosol] + isocitrate [mitochondria] <=> cis-aconitate [mitochondria] + isocitrate [cytosol]
   Genes: SLC25A1
   Evidence: PMID 14598172

163. MAR06298
   cis-aconitate [mitochondria] + PEP [cytosol] <=> cis-aconitate [cytosol] + PEP [mitochondria]
   Genes: SLC25A1
   Evidence: PMID 14598172

164. MAR06294
   cis-aconitate [cytosol] + H+ [cytosol] + succinate [mitochondria] => cis-aconitate [mitochondria] + H+ [mitochondria] + succinate [cytosol]
   Genes: SLC25A1
   Evidence: PMID 14598172

165. Mitochondrial Carrier (Mc) Tcdb:2.A.29.7.2
   AKG [cytosol] + cis-aconitate [mitochondria] <=> AKG [mitochondria] + cis-aconitate [cytosol]
   Genes: SLC25A1
   Evidence: PMID 14598172, 16919238, 17173541, 18406340, 8132483

166. Mitochondrial Carrier (Mc) Tcdb:2.A.29.7.2
   AKG [cytosol] + isocitrate [mitochondria] <=> AKG [mitochondria] + isocitrate [cytosol]
   Genes: SLC25A1
   Evidence: PMID 14598172, 16919238, 17173541, 18406340, 8132483

167. Mitochondrial Carrier (Mc) Tcdb:2.A.29.7.2
   AKG [cytosol] + citrate [mitochondria] <=> AKG [mitochondria] + citrate [cytosol]
   Genes: SLC25A1
   Evidence: PMID 14598172, 16919238, 17173541, 18406340, 8132483

168. MAR06287
   citrate [cytosol] + H+ [cytosol] + succinate [mitochondria] => citrate [mitochondria] + H+ [mitochondria] + succinate [cytosol]
   Genes: SLC25A1
   Evidence: PMID 14598172

169. MAR04957
   citrate [mitochondria] => citrate [cytosol] Closed in the default model.

170. MAR06288
   citrate [cytosol] + H+ [cytosol] + oxalate [mitochondria] => citrate [mitochondria] + H+ [mitochondria] + oxalate [cytosol]
   Genes: SLC25A1
   Evidence: PMID 14598172

171. Citrate Transport, Mitochondrial, EC 4.2.1.56
   citrate [cytosol] + malate [mitochondria] <=> citrate [mitochondria] + malate [cytosol]
   Genes: SLC25A1
   Evidence: PMID 14598172

172. Mitochondrial Carrier (Mc) Tcdb:2.A.29.7.2
   citrate [cytosol] + succinate [mitochondria] <=> citrate [mitochondria] + succinate [cytosol]
   Genes: SLC25A1
   Evidence: PMID 14598172, 16919238, 17173541, 18406340, 8132483

Subsystem: Transport reactions